# Folate transport and metabolism - Bifidobacterium animalis subsp. lactis V9
KEGG pathway blv04981
Organism: Bifidobacterium animalis subsp. lactis V9 (Prokaryotes > Bacteria > Actinomycetota > Bifidobacterium)
The steps and any description are KEGG's general ones. This genome's genes are matched to them by orthology.
Class: Organismal Systems > Digestive system

[Genes]
  BalV_0345: 5-formyltetrahydrofolate cyclo-ligase [K01934; EC 6.3.3.2]
  BalV_0440: dihydrofolate reductase [K00287; EC 1.5.1.3]
  thyA (BalV_0439): thymidylate synthase [K00560; EC 2.1.1.45]
